Pathway: Biosynthesis of secondary metabolites - Oculina patagonica
KEGG pathway opg01110
Organism: Oculina patagonica
The steps and any description are KEGG's general ones. This genome's genes are matched to them by orthology.
Only part of this genome's gene assignments is listed here.
Class: Pathway map

[C10-C20 isoprenoid biosynthesis, non-plant eukaryotes (module M00367, complete in this genome)]
1. Dimethylallyl diphosphate + Isopentenyl diphosphate <=> Geranyl diphosphate. Dimethylallyl diphosphate + Isopentenyl diphosphate <=> Diphosphate + Geranyl diphosphate (R01658, EC 2.5.1.1). Catalysed by geranylgeranyl diphosphate synthase, type III: LOC144664887 (144664887).
2. Geranyl diphosphate + Isopentenyl diphosphate <=> trans,trans-Farnesyl diphosphate. Geranyl diphosphate + Isopentenyl diphosphate <=> Diphosphate + trans,trans-Farnesyl diphosphate (R02003, EC 2.5.1.10). Catalysed by geranylgeranyl diphosphate synthase, type III: LOC144664887.
3. trans,trans-Farnesyl diphosphate + Isopentenyl diphosphate <=> Geranylgeranyl diphosphate. trans,trans-Farnesyl diphosphate + Isopentenyl diphosphate <=> Diphosphate + Geranylgeranyl diphosphate (R02061, EC 2.5.1.29). Catalysed by geranylgeranyl diphosphate synthase, type III: LOC144664887.

[Further reactions]
- 4,4-Dimethyl-5alpha-cholesta-8,14,24-trien-3beta-ol <=> 14-Demethyllanosterol. 14-Demethyllanosterol + NADP+ <=> 4,4-Dimethyl-5alpha-cholesta-8,14,24-trien-3beta-ol + NADPH + H+ (R05639, EC 1.3.1.70). Catalysed by Delta14-sterol reductase (lamin-B receptor): LOC144634563 (144634563).
- OPC8-CoA <=> trans-2-Enoyl-OPC8-CoA. OPC8-CoA + FAD <=> trans-2-Enoyl-OPC8-CoA + FADH2 (R07888, EC 1.3.3.6). Catalysed by acyl-CoA oxidase: LOC144636753 (144636753), LOC144636754 (144636754), LOC144647113 (144647113), LOC144647114 (144647114), LOC144665687 (144665687), LOC144666845 (144666845).
- OPC6-CoA <=> trans-2-Enoyl-OPC6-CoA. OPC6-CoA + FAD <=> trans-2-Enoyl-OPC6-CoA + FADH2 (R07892, EC 1.3.3.6). Catalysed by acyl-CoA oxidase: LOC144636753, LOC144636754, LOC144647113, LOC144647114, LOC144665687, LOC144666845.
- OPC4-CoA <=> trans-2-Enoyl-OPC4-CoA. OPC4-CoA + FAD <=> trans-2-Enoyl-OPC4-CoA + FADH2 (R07896, EC 1.3.3.6). Catalysed by acyl-CoA oxidase: LOC144636753, LOC144636754, LOC144647113, LOC144647114, LOC144665687, LOC144666845.
- Acetyl-CoA <=> Acetoacetyl-CoA. 2 Acetyl-CoA <=> CoA + Acetoacetyl-CoA (R00238, EC 2.3.1.16). Catalysed by acetyl-CoA acyltransferase 2: LOC144650615 (144650615).
- (R)-Mevalonate <=> (R)-5-Phosphomevalonate. ATP + (R)-Mevalonate <=> ADP + (R)-5-Phosphomevalonate (R02245, EC 2.7.1.36). Catalysed by mevalonate kinase: LOC144647270 (144647270).
- N-(5'-Phospho-D-1'-ribulosylformimino)-5-amino-1-(5''-phospho-D-ribosyl)-4-imidazolecarboxamide <=> D-erythro-1-(Imidazol-4-yl)glycerol 3-phosphate. N-(5'-Phospho-D-1'-ribulosylformimino)-5-amino-1-(5''-phospho-D-ribosyl)-4-imidazolecarboxamide + L-Glutamine <=> D-erythro-1-(Imidazol-4-yl)glycerol 3-phosphate + 1-(5'-Phosphoribosyl)-5-amino-4-imidazolecarboxamide + L-Glutamate (R04558, EC 4.3.2.10). Catalysed by imidazole glycerol-phosphate synthase: LOC144657686 (144657686).
- 3-(Imidazol-4-yl)-2-oxopropyl phosphate <=> L-Histidinol phosphate. L-Histidinol phosphate + 2-Oxoglutarate <=> 3-(Imidazol-4-yl)-2-oxopropyl phosphate + L-Glutamate (R03243, EC 2.6.1.9). Catalysed by histidinol-phosphate aminotransferase: LOC144642942 (144642942).
- Hydroxypyruvate <=> D-Glycerate. D-Glycerate + NAD+ <=> Hydroxypyruvate + NADH + H+ (R01388, EC 1.1.1.81). Catalysed by glyoxylate/hydroxypyruvate reductase: LOC144650332 (144650332).
- Hydroxypyruvate <=> D-Glycerate. D-Glycerate + NADP+ <=> Hydroxypyruvate + NADPH + H+ (R01392, EC 1.1.1.79, 1.1.1.81). Catalysed by glyoxylate/hydroxypyruvate reductase: LOC144650332.
- Glycine <=> Ammonia. Glycine + Tetrahydrofolate + NAD+ <=> 5,10-Methylenetetrahydrofolate + Ammonia + CO2 + NADH + H+ (R01221, EC 1.4.1.27). Catalysed by dihydrolipoyl dehydrogenase: LOC144653862 (144653862); glycine cleavage system T protein (aminomethyltransferase): LOC144628512 (144628512).
- L-Methionine <=> S-Adenosyl-L-methionine. Orthophosphate + Diphosphate + S-Adenosyl-L-methionine <=> ATP + L-Methionine + H2O (R00177, EC 2.5.1.6). Catalysed by S-adenosylmethionine synthetase: LOC144651123 (144651123), LOC144653241 (144653241).
- Phosphoenolpyruvate <=> 3-Phosphonopyruvate (R00661, EC 5.4.2.9). Catalysed by phosphoenolpyruvate phosphomutase: LOC144646939 (144646939).
- Citrate <=> cis-Aconitate. Citrate <=> cis-Aconitate + H2O (R01325, EC 4.2.1.3). Catalysed by aconitate hydratase: LOC144632401 (144632401), LOC144641216 (144641216).
- cis-Aconitate <=> Isocitrate. Isocitrate <=> cis-Aconitate + H2O (R01900, EC 4.2.1.3). Catalysed by aconitate hydratase: LOC144632401, LOC144641216.
- L-Glutamine <=> Carbamoyl phosphate. 2 ATP + L-Glutamine + HCO3- + H2O <=> 2 ADP + Orthophosphate + L-Glutamate + Carbamoyl phosphate (R00575, EC 6.3.5.5). Catalysed by carbamoyl-phosphate synthase / aspartate carbamoyltransferase / dihydroorotase: LOC144646595 (144646595).
- L-Citrulline <=> N-(L-Arginino)succinate. ATP + L-Citrulline + L-Aspartate <=> AMP + Diphosphate + N-(L-Arginino)succinate (R01954, EC 6.3.4.5). Catalysed by argininosuccinate synthase: LOC144630364 (144630364).
- Phenylpyruvate <=> L-Phenylalanine. L-Phenylalanine + 2-Oxoglutarate <=> Phenylpyruvate + L-Glutamate (R00694, EC 2.6.1.9). Catalysed by histidinol-phosphate aminotransferase: LOC144642942.
- Acetyl-CoA + Oxaloacetate <=> Citrate. ATP + Citrate + CoA <=> ADP + Orthophosphate + Acetyl-CoA + Oxaloacetate (R00352, EC 2.3.3.8). Catalysed by ATP citrate (pro-S)-lyase: LOC144660147 (144660147).
- Acetaldehyde <=> Acetate. Acetaldehyde + NAD+ + H2O <=> Acetate + NADH + H+ (R00710, EC 1.2.1.3). Catalysed by aldehyde dehydrogenase family 9 member A1: LOC144664032 (144664032).
- Acetate <=> Acetyl-CoA. ATP + Acetate + CoA <=> AMP + Diphosphate + Acetyl-CoA (R00235, EC 6.2.1.1). Catalysed by acetyl-CoA synthetase: LOC144634926 (144634926), LOC144646675 (144646675).
- Propanoyl-CoA + Acetyl-CoA <=> 2-Methylacetoacetyl-CoA. Propanoyl-CoA + Acetyl-CoA <=> CoA + 2-Methylacetoacetyl-CoA (R00927, EC 2.3.1.16). Catalysed by acetyl-CoA acyltransferase 2: LOC144650615.
- Pyruvate <=> Phosphoenolpyruvate. ATP + Pyruvate <=> ADP + Phosphoenolpyruvate (R00200, EC 2.7.1.40). Catalysed by pyruvate kinase: LOC144644857 (144644857).
- Pyruvate <=> Acetyl-CoA. Pyruvate + CoA + NAD+ <=> Acetyl-CoA + CO2 + NADH + H+ (R00209, EC 1.2.1.104). Catalysed by dihydrolipoyl dehydrogenase: LOC144653862.
- Sinapyl alcohol <=> Syringyl lignin (R03919, EC 1.11.1.7). Catalysed by peroxiredoxin 6: LOC144630305 (144630305), LOC144630313 (144630313).
- L-Tyrosine <=> 3-(4-Hydroxyphenyl)pyruvate. L-Tyrosine + 2-Oxoglutarate <=> 3-(4-Hydroxyphenyl)pyruvate + L-Glutamate (R00734, EC 2.6.1.9). Catalysed by histidinol-phosphate aminotransferase: LOC144642942.
- Coniferyl alcohol <=> Guaiacyl lignin (R02596, EC 1.11.1.7). Catalysed by peroxiredoxin 6: LOC144630305, LOC144630313.
- 4-Coumaryl alcohol <=> p-Hydroxyphenyl lignin (R04007, EC 1.11.1.7). Catalysed by peroxiredoxin 6: LOC144630305, LOC144630313.
- 2-Oxoglutarate <=> Succinyl-CoA. 2-Oxoglutarate + CoA + NAD+ <=> Succinyl-CoA + CO2 + NADH + H+ (R08549, EC 1.2.1.105). Catalysed by dihydrolipoyl dehydrogenase: LOC144653862.
- L-Serine <=> Pyruvate. L-Serine <=> Pyruvate + Ammonia (R00220, EC 4.3.1.19). Catalysed by threonine dehydratase: LOC144632695 (144632695), LOC144637991 (144637991), LOC144637998 (144637998).
- L-Serine <=> L-Cysteine. L-Serine + Hydrogen sulfide <=> L-Cysteine + H2O (R00891, EC 4.2.1.22). Catalysed by cystathionine beta-synthase: LOC144662720 (144662720).
- L-Serine <=> L-Cystathionine. L-Serine + L-Homocysteine <=> L-Cystathionine + H2O (R01290, EC 4.2.1.22). Catalysed by cystathionine beta-synthase: LOC144662720.
- L-Cystathionine <=> L-Homocysteine. L-Cystathionine + H2O <=> L-Homocysteine + Ammonia + Pyruvate (R01286, EC 4.4.1.13). Catalysed by kynurenine---oxoglutarate transaminase / cysteine-S-conjugate beta-lyase / glutamine---phenylpyruvate transaminase: LOC144632088 (144632088), LOC144632110 (144632110).
- L-Homocysteine <=> L-Methionine. Betaine + L-Homocysteine <=> N,N-Dimethylglycine + L-Methionine (R02821, EC 2.1.1.5). Catalysed by betaine-homocysteine S-methyltransferase: LOC144631113 (144631113), LOC144631117 (144631117), LOC144659404 (144659404), LOC144661642 (144661642), LOC144661803 (144661803), LOC144661994 (144661994), LOC144662244 (144662244), LOC144662571 (144662571), LOC144663169 (144663169), LOC144663851 (144663851), LOC144663881 (144663881).
- L-Homocysteine <=> L-Methionine. S-Methyl-L-methionine + L-Homocysteine <=> 2 L-Methionine (R11063, EC 2.1.1.10). Catalysed by homocysteine S-methyltransferase: LOC144661974 (144661974).
- 2-Phospho-D-glycerate <=> Phosphoenolpyruvate. 2-Phospho-D-glycerate <=> Phosphoenolpyruvate + H2O (R00658, EC 4.2.1.11). Catalysed by enolase 4: LOC144643307 (144643307).
- Ammonia <=> L-Glutamine. L-Glutamine + H2O <=> L-Glutamate + Ammonia (R00256, EC 6.3.5.5). Catalysed by carbamoyl-phosphate synthase / aspartate carbamoyltransferase / dihydroorotase: LOC144646595.
- ATP + Glycerone <=> ADP + Glycerone phosphate (R01011, EC 2.7.1.29). Catalysed by triose/dihydroxyacetone kinase / FAD-AMP lyase (cyclizing): LOC144634962 (144634962).
- Links 1-Acylglycerol and Glycerol. 1-Acylglycerol + H2O <=> Glycerol + Fatty acid (R01351, EC 3.1.1.23). Catalysed by abhydrolase domain-containing protein 16A: LOC144627944 (144627944).
- Links D-Glyceraldehyde and D-Glycerate. D-Glyceraldehyde + NAD+ + H2O <=> D-Glycerate + NADH + H+ (R01752, EC 1.2.1.3). Catalysed by aldehyde dehydrogenase family 9 member A1: LOC144664032.
- 1,2-Diacyl-sn-glycerol <=> Phosphatidate. Phosphatidate + H2O <=> 1,2-Diacyl-sn-glycerol + Orthophosphate (R02239, EC 3.1.3.4). Catalysed by phospholipid phosphatase: LOC144638265 (144638265), LOC144638268 (144638268), LOC144638269 (144638269); phosphatidate phosphatase LPIN: LOC144666742 (144666742).
- Phosphatidylethanolamine <=> Phosphatidate. Phosphatidylethanolamine + H2O <=> Ethanolamine + Phosphatidate (R02051, EC 3.1.4.4). Catalysed by phospholipase D3/4: LOC144637740 (144637740), LOC144640284 (144640284).
- Phosphatidylcholine <=> Phosphatidate. Phosphatidylcholine + H2O <=> Phosphatidate + Choline (R01310, EC 3.1.4.4). Catalysed by phospholipase D3/4: LOC144637740, LOC144640284.
- Phosphatidate <=> 1-Acyl-sn-glycerol 3-phosphate. Phosphatidate + CoA <=> 1-Acyl-sn-glycerol 3-phosphate + Acyl-CoA (R02241, EC 2.3.1.51). Catalysed by lysocardiolipin and lysophospholipid acyltransferase: LOC144636685 (144636685), LOC144636842 (144636842); lysophosphatidic acid acyltransferase / lysophosphatidylinositol acyltransferase: LOC144656992 (144656992).
- Phosphatidylcholine <=> (9Z,12Z,15Z)-Octadecatrienoic acid. Phosphatidylcholine + H2O <=> 1-Acyl-sn-glycero-3-phosphocholine + (9Z,12Z,15Z)-Octadecatrienoic acid (R07859, EC 3.1.1.4). Catalysed by secretory phospholipase A2: LOC144644125 (144644125), LOC144644127 (144644127), LOC144644128 (144644128), LOC144644157 (144644157), LOC144644160 (144644160), LOC144644161 (144644161), LOC144644391 (144644391); cytosolic phospholipase A2: LOC144646573 (144646573).
- Phosphatidylethanolamine <=> 1,2-Diacyl-sn-glycerol. Phosphatidylethanolamine + H2O <=> 1,2-Diacyl-sn-glycerol + Ethanolamine phosphate (R02052, EC 3.1.4.62). Catalysed by ceramide phosphoethanolamine synthase / phosphatidylethanolamine phospholipase C: LOC144644140 (144644140), LOC144644165 (144644165).
- 2-Polyprenyl-3-methyl-6-methoxy-1,4-benzoquinone <=> 2-Polyprenyl-3-methyl-5-hydroxy-6-methoxy-1,4-benzoquinone. 2-Polyprenyl-3-methyl-6-methoxy-1,4-benzoquinone + NADH + Oxygen <=> 2-Polyprenyl-3-methyl-5-hydroxy-6-methoxy-1,4-benzoquinone + NAD+ + H2O (R13408, EC 1.14.13.253). Catalysed by 3-demethoxyubiquinone 3-hydroxylase (NADH): LOC144632855 (144632855).
- D-Fructose 1,6-bisphosphate <=> Glycerone phosphate + D-Glyceraldehyde 3-phosphate (R01068, EC 4.1.2.13). Catalysed by fructose-bisphosphate aldolase, class I: LOC144645765 (144645765), LOC144647316 (144647316).
- D-Glyceraldehyde 3-phosphate <=> Glycerone phosphate (R01015, EC 5.3.1.1). Catalysed by triosephosphate isomerase (TIM): LOC144657179 (144657179).
- 2-Oxoadipate <=> Glutaryl-CoA. 2-Oxoadipate + CoA + NAD+ <=> Glutaryl-CoA + CO2 + NADH + H+ (R01933, EC 1.2.1.-). Catalysed by dihydrolipoyl dehydrogenase: LOC144653862.
- L-Arginine <=> L-Citrulline. 2 L-Arginine + 4 Oxygen + 3 NADPH + 3 H+ <=> 2 Nitric oxide + 2 L-Citrulline + 3 NADP+ + 4 H2O (R00557, EC 1.14.13.39). Catalysed by nitric-oxide synthase, brain: LOC144647100 (144647100), LOC144647106 (144647106), LOC144647108 (144647108).
- Propanoyl-CoA <=> (S)-Methylmalonyl-CoA. ATP + Propanoyl-CoA + HCO3- <=> ADP + Orthophosphate + (S)-Methylmalonyl-CoA (R01859, EC 6.4.1.3). Catalysed by propionyl-CoA carboxylase beta subunit: LOC144662567 (144662567).
- (S)-Malate <=> Fumarate. (S)-Malate <=> Fumarate + H2O (R01082, EC 4.2.1.2). Catalysed by fumarate hydratase, class II: LOC144634253 (144634253).
- D-Glucose 1-phosphate <=> alpha-D-Glucose 6-phosphate (R00959, EC 5.4.2.2). Catalysed by phosphoglucomutase: LOC144637807 (144637807).
- 6-Phospho-D-gluconate <=> D-Ribulose 5-phosphate. 6-Phospho-D-gluconate + NADP+ <=> D-Ribulose 5-phosphate + CO2 + NADPH + H+ (R01528, EC 1.1.1.44). Catalysed by 6-phosphogluconate dehydrogenase: LOC144656183 (144656183).
- 6-Phospho-D-gluconate <=> D-Ribulose 5-phosphate. 6-Phospho-D-gluconate + NAD+ <=> D-Ribulose 5-phosphate + CO2 + NADH + H+ (R10221, EC 1.1.1.343). Catalysed by 6-phosphogluconate dehydrogenase: LOC144656183.
- D-Glucose 1-phosphate <=> D-Glucose 6-phosphate (R08639, EC 5.4.2.2). Catalysed by phosphoglucomutase: LOC144637807.
- D-Glucose 6-phosphate <=> D-Glucose. ATP + D-Glucose <=> ADP + D-Glucose 6-phosphate (R00299, EC 2.7.1.1). Catalysed by hexokinase: LOC144642592 (144642592).
- D-Gluconic acid <=> 6-Phospho-D-gluconate. ATP + D-Gluconic acid <=> ADP + 6-Phospho-D-gluconate (R01737, EC 2.7.1.12). Catalysed by gluconokinase: LOC144641588 (144641588).
- D-Glucose 6-phosphate <=> 1D-myo-Inositol 3-phosphate (R07324, EC 5.5.1.4). Catalysed by myo-inositol-1-phosphate synthase: LOC144636704 (144636704).
- Succinate <=> Succinyl-CoA. GTP + Succinate + CoA <=> GDP + Orthophosphate + Succinyl-CoA (R00432, EC 6.2.1.4). Catalysed by succinyl-CoA synthetase alpha subunit: LOC144643450 (144643450); succinyl-CoA synthetase beta subunit: LOC144628607 (144628607), LOC144664354 (144664354).
- Succinate <=> Succinyl-CoA. ITP + Succinate + CoA <=> IDP + Orthophosphate + Succinyl-CoA (R00727, EC 6.2.1.4). Catalysed by succinyl-CoA synthetase alpha subunit: LOC144643450; succinyl-CoA synthetase beta subunit: LOC144628607, LOC144664354.
- L-Threonine <=> 2-Oxobutanoate. L-Threonine <=> 2-Oxobutanoate + Ammonia (R00996, EC 4.3.1.19). Catalysed by threonine dehydratase: LOC144632695, LOC144637991, LOC144637998.
- Xanthosine 5'-phosphate <=> Xanthine. Xanthosine 5'-phosphate + Diphosphate <=> Xanthine + 5-Phospho-alpha-D-ribose 1-diphosphate (R02142, EC 2.4.2.8). Catalysed by hypoxanthine phosphoribosyltransferase: LOC144659801 (144659801).
- Xanthosine 5'-phosphate <=> Xanthosine. Xanthosine 5'-phosphate + H2O <=> Xanthosine + Orthophosphate (R02719, EC 3.1.3.5). Catalysed by 5'-nucleotidase: LOC144643516 (144643516), LOC144649408 (144649408).
- Ethanol <=> Acetaldehyde. Ethanol + NADP+ <=> Acetaldehyde + NADPH + H+ (R00746, EC 1.1.1.2). Catalysed by alcohol dehydrogenase (NADP+): LOC144639413 (144639413).
- Butanoyl-CoA <=> Crotonoyl-CoA. Butanoyl-CoA + FAD <=> FADH2 + Crotonoyl-CoA (R01175, EC 1.3.3.6, 1.3.8.7). Catalysed by acyl-CoA oxidase: LOC144636753, LOC144636754, LOC144647113, LOC144647114, LOC144665687, LOC144666845; acyl-CoA dehydrogenase: LOC144634911 (144634911).
- alpha-D-Glucose <=> beta-D-Glucose (R01602, EC 5.1.3.3). Catalysed by aldose 1-epimerase: LOC144635027 (144635027).
- beta-D-Glucose <=> beta-D-Glucose 6-phosphate. ATP + beta-D-Glucose <=> ADP + beta-D-Glucose 6-phosphate (R01600, EC 2.7.1.1). Catalysed by hexokinase: LOC144642592.
- alpha-D-Glucose <=> alpha-D-Glucose 6-phosphate. ATP + alpha-D-Glucose <=> ADP + alpha-D-Glucose 6-phosphate (R01786, EC 2.7.1.1). Catalysed by hexokinase: LOC144642592.
- Long-chain acyl-CoA <=> Long-chain fatty acid. Long-chain acyl-CoA + H2O <=> Long-chain fatty acid + CoA (R09450, EC 3.1.2.2). Catalysed by acyl-coenzyme A thioesterase 7: LOC144658870 (144658870).
- (S)-2-Methylbutanoyl-CoA <=> 2-Methylbut-2-enoyl-CoA. (S)-2-Methylbutanoyl-CoA + Acceptor <=> 2-Methylbut-2-enoyl-CoA + Reduced acceptor (R03172, EC 1.3.8.7). Catalysed by acyl-CoA dehydrogenase: LOC144634911.
- 5-Phosphoribosylamine <=> 5'-Phosphoribosylglycinamide. ATP + 5-Phosphoribosylamine + Glycine <=> ADP + Orthophosphate + 5'-Phosphoribosylglycinamide (R04144, EC 6.3.4.13). Catalysed by phosphoribosylamine--glycine ligase / phosphoribosylglycinamide formyltransferase / phosphoribosylformylglycinamidine cyclo-ligase: LOC144658556 (144658556).
- 5'-Phosphoribosylglycinamide <=> 5'-Phosphoribosyl-N-formylglycinamide. 10-Formyltetrahydrofolate + 5'-Phosphoribosylglycinamide <=> Tetrahydrofolate + 5'-Phosphoribosyl-N-formylglycinamide (R04325, EC 2.1.2.2). Catalysed by phosphoribosylamine--glycine ligase / phosphoribosylglycinamide formyltransferase / phosphoribosylformylglycinamidine cyclo-ligase: LOC144658556.
- 5'-Phosphoribosyl-N-formylglycinamide <=> 2-(Formamido)-N1-(5'-phosphoribosyl)acetamidine. ATP + 5'-Phosphoribosyl-N-formylglycinamide + L-Glutamine + H2O <=> ADP + Orthophosphate + 2-(Formamido)-N1-(5'-phosphoribosyl)acetamidine + L-Glutamate (R04463, EC 6.3.5.3). Catalysed by phosphoribosylformylglycinamidine synthase: LOC144653298 (144653298).
- 2-(Formamido)-N1-(5'-phosphoribosyl)acetamidine <=> Aminoimidazole ribotide. ATP + 2-(Formamido)-N1-(5'-phosphoribosyl)acetamidine <=> ADP + Orthophosphate + Aminoimidazole ribotide (R04208, EC 6.3.3.1). Catalysed by phosphoribosylamine--glycine ligase / phosphoribosylglycinamide formyltransferase / phosphoribosylformylglycinamidine cyclo-ligase: LOC144658556.
- 1,7-Dimethylxanthine <=> 1,7-Dimethyluric acid. 1,7-Dimethylxanthine + Oxygen + H2O <=> 1,7-Dimethyluric acid + Hydrogen peroxide (R07977, EC 1.17.3.2). Catalysed by xanthine dehydrogenase/oxidase: LOC144635444 (144635444), LOC144636133 (144636133), LOC144636747 (144636747), LOC144650736 (144650736).
- UDP-glucose <=> D-Glucose 1-phosphate. UDP-glucose + H2O <=> UMP + D-Glucose 1-phosphate (R00287, EC 3.6.1.9). Catalysed by ectonucleotide pyrophosphatase/phosphodiesterase family member 1/3: LOC144639160 (144639160).
- D-Fructose <=> D-Fructose 6-phosphate. ATP + D-Fructose <=> ADP + D-Fructose 6-phosphate (R00760, EC 2.7.1.1). Catalysed by hexokinase: LOC144642592.
- (S)-3-Methyl-2-oxopentanoic acid + Enzyme N6-(lipoyl)lysine <=> [Dihydrolipoyllysine-residue (2-methylpropanoyl)transferase] S-(2-methylbutanoyl)dihydrolipoyllysine + CO2 (R04225, EC 1.2.4.4). Catalysed by 2-oxoisovalerate dehydrogenase E1 component subunit alpha: LOC144634305 (144634305).
- Enzyme N6-(dihydrolipoyl)lysine + NAD+ <=> Enzyme N6-(lipoyl)lysine + NADH + H+ (R07618, EC 1.8.1.4). Catalysed by dihydrolipoyl dehydrogenase: LOC144653862.

[Modules complete in this genome]
- C10-C20 isoprenoid biosynthesis, non-plant eukaryotes (M00367)
